# De Novo Triacylglycerol Biosynthesis TG(22:0/17:0/i-17:0) (SMP0109855, PW110898)

Organism: Bos taurus
Category: Metabolic
Propagated by homology from PW037035

## Summary
A triglyceride (TG, triacylglycerol, TAG, or triacylglyceride) is an ester derived from glycerol and three fatty acids. Triglycerides are the main constituents of body fat in humans and other animals, as well as vegetable fat. They are also present in the blood to enable the bidirectional transference of adipose fat and blood glucose from the liver, and are a major component of human skin oils (Wikipedia). De novo biosynthesis of triglycerides is also known as the phosphatidic acid pathway, and it is mainly associated with the liver and adipose tissue. All membrane-localized enzymes are coloured dark green in the image. First, dihydroxyacetone phosphate (or glycerone phosphate) from glycolysis is used by the cytosolic enzyme glycerol-3-phosphate dehydrogenase [NAD(+)] to synthesize sn-glycerol 3-phosphate. Second, the mitochondrial outer membrane enzyme glycerol-3-phosphate acyltransferase esterifies an acyl-group to the sn-1 position of sn-glycerol 3-phosphate to form 1-acyl-sn-glycerol 3-phosphate (lysophosphatidic acid or LPA). The next three steps are localized to the endoplasmic reticulum membrane. The enzyme 1-acyl-sn-glycerol-3-phosphate acyltransferase converts LPA into phosphatidic acid (1,2-diacyl-sn-glycerol 3-phosphate) by esterifying an acyl-group to the sn-2 position of the glycerol backbone. Next, magnesium-dependent phosphatidate phosphatase catalyzes the conversion of phosphatidic acid into diacylglycerol. Last, the enzyme diacylglycerol O-acyltransferase synthesizes triacylglycerol from diacylglycerol and a fatty acyl-CoA.

## Proteins
Glycerol-3-phosphate dehydrogenase [NAD(+)], cytoplasmic (GPD1, Q5EA88); Dihydroxyacetone phosphate acyltransferase (GNPAT, A4IF87); Lipin 1 (LPIN1, E1BPE8); Diacylglycerol O-acyltransferase 1 (DGAT1, Q8MK44); 1-acyl-sn-glycerol-3-phosphate acyltransferase alpha (AGPAT1, Q95JH2)

## Metabolites
Coenzyme A; DG(22:0/17:0/0:0); Dihydroxyacetone phosphate; Docosanoyl-CoA; Glycerol 3-phosphate; Heptadecanoyl-CoA; Hydrogen Ion; Isoheptadecanoyl-CoA; LPA(22:0/0:0); NAD; NADH; PA(22:0/17:0); Phosphate; TG(22:0/17:0/i-17:0); Water

## Reactions and transport
1. NADH + Dihydroxyacetone phosphate + Hydrogen Ion => NAD + Glycerol 3-phosphate; catalysed by Glycerol-3-phosphate dehydrogenase [NAD(+)], cytoplasmic (GPD1)
2. Docosanoyl-CoA + Glycerol 3-phosphate => Coenzyme A + LPA(22:0/0:0); catalysed by Dihydroxyacetone phosphate acyltransferase (GNPAT)
3. Transport: LPA(22:0/0:0) [Mitochondrial Outer Membrane] => LPA(22:0/0:0) [Endoplasmic Reticulum Membrane]
4. Heptadecanoyl-CoA + LPA(22:0/0:0) => Coenzyme A + PA(22:0/17:0); catalysed by 1-acyl-sn-glycerol-3-phosphate acyltransferase alpha (AGPAT1)
5. Water + PA(22:0/17:0) => Phosphate + DG(22:0/17:0/0:0); catalysed by Lipin 1 (LPIN1)
6. Isoheptadecanoyl-CoA + DG(22:0/17:0/0:0) => Coenzyme A + TG(22:0/17:0/i-17:0); catalysed by Diacylglycerol O-acyltransferase 1 (DGAT1)

## Linked pathways
Glycolysis via Dihydroxyacetone phosphate

## References
PMID 8944226